One subsystem of Model Exported from COBRA Toolbox (emilpaulitz/PCM), a genome-scale metabolic model of Arabidopsis thaliana: 4 reactions and 3 genes.

1. Phosphoglucomutase, EC 5.4.2.2
   beta-D-glucose 6-phosphate ⇌ Glucose 1-phosphate  (chloroplast)
   Genes: lcl_NC_044373.1_prot_XP_030496986.1_248
   KEGG R08639; MetaNetX MNXR145962

2. UDP-glucose:alpha-D-galactose-1-phosphate uridylyltransferase, EC 2.7.7.12
   UDP-Glucose + alpha-D-Galactose 1-phosphate ⇌ UDP-alpha-D-galactose + 2 H+, proton + Glucose 1-phosphate  (chloroplast)
   Rhea 13989, 13990; KEGG R00955; MetaNetX MNXR152269
   Note: Evidence and GPR from Uniprot or BRENDA

3. UDPG epimerase, EC 5.1.3.2
   UDP-Glucose ⇌ UDP-alpha-D-galactose  (chloroplast)
   Rhea 22168, 22169; KEGG R00291; MetaNetX MNXR152254

4. ATP:alpha-D-galactose 1-phosphotransferase, EC 2.7.1.6
   Adenosine 5-triphosphate + H+, proton + alpha-D-Galactose ⇌ Adenosine 5-diphosphate + alpha-D-Galactose 1-phosphate  (chloroplast)
   Genes: Potri.008G102800 or Potri.010G148100
   Rhea 13553, 13554; KEGG R01092; MetaNetX MNXR198785
   Note: Evidence and GPR from Uniprot or BRENDA

Genes: lcl_NC_044373.1_prot_XP_030496986.1_248, Potri.008G102800, Potri.010G148100

Subsystem: MetaCyc:D-galactose degradation I (Leloir pathway)